Unassigned in Staphylococcus aureus M0892
Subsystem of AGORA2 Staphylococcus aureus M0892, a genome-scale metabolic model of Staphylococcus aureus M0892, version 2.01. It holds 5 reactions and 4 genes.

reaction | equation | compartment | EC | gene rule | PMID
Propanoate:CoA ligase (AMP-forming) irreversible | ATP + proton + Propionate → Propinol adenylate + Diphosphate | cytosol | - | B468_RS12510 | -
Propinol Adenylate:Coa Ligase (AMP-Forming) Ec:6.2.1.17 Ec:6.2.1.1 | Propinol adenylate + Coenzyme A ⇌ AMP + proton + Propanoyl-CoA | cytosol | 6.2.1.17 | B468_RS12510 | -
ATP:(R)-Glycerate 3-Phosphotransferase Ec:2.7.1.31 | ATP + D-glycerate → 3-Phospho-D-glycerate + ADP + proton | cytosol | 2.7.1.31 | B468_RS07425 or B468_RS16015 | -
Isocitrate:NADP+ Oxidoreductase (Decarboxylating) Ec:1.1.1.42 | Isocitrate + Nicotinamide adenine dinucleotide phosphate ⇌ oxalatosuccinate(3-) + proton + Nicotinamide adenine dinucleotide phosphate - reduced | cytosol | 1.1.1.42 | B468_RS12320 | -
Oxalosuccinate:NADP+ Oxidoreductase (Decarboxylating) Ec:1.1.1.42 | oxalatosuccinate(3-) + proton → 2-Oxoglutarate + Carbon dioxide | cytosol | 1.1.1.42 | B468_RS12320 | -